Pentose phosphate pathway in Streptococcus pneumoniae GA16242
Subsystem of AGORA2 Streptococcus pneumoniae GA16242, a genome-scale metabolic model of Streptococcus pneumoniae GA16242, version 2.01. It holds 18 reactions and 18 genes.

1. 2-dehydro-3-deoxy-D-gluconate-6-phosphate, EC 4.1.2.14
   2-Dehydro-3-deoxy-D-gluconate 6-phosphate <=> Glyceraldehyde 3-phosphate + Pyruvate  (cytosol)
   Genes: 760780.3.322_1.peg
   MetaNetX MNXR55318

2. 2-Deoxy-D-ribose-5-phosphate acetaldehyde-lyase, EC 4.1.2.4
   2-deoxy-D-ribose 5-phosphate(2-) <=> Acetaldehyde + Glyceraldehyde 3-phosphate  (cytosol)
   Genes: SPAR39_RS07045
   MetaNetX MNXR50871

3. Transketolase, EC 2.2.1.1
   alpha-D-Ribose 5-phosphate + D-xylulose 5-phosphate(2-) <=> Glyceraldehyde 3-phosphate + Sedoheptulose 7-phosphate  (cytosol)
   Genes: 760780.3.1553_42.peg or 760780.3.1948_42.peg or 760780.3.2051_43.peg or 760780.3.2052_44.peg
   MetaNetX MNXR104868

4. Transketolase, EC 2.2.1.1
   D-Erythrose 4-phosphate + D-xylulose 5-phosphate(2-) <=> D-Fructose 6-phosphate + Glyceraldehyde 3-phosphate  (cytosol)
   Genes: 760780.3.1553_42.peg or 760780.3.1948_42.peg or 760780.3.2051_43.peg or 760780.3.2052_44.peg
   KEGG R01830; MetaNetX MNXR104869

5. ATPSedoheptulose 7-phosphate 1-phosphotransferase, EC 2.7.1.11
   ATP + Sedoheptulose 7-phosphate => ADP + H+ + Sedoheptulose 1,7-bisphosphate  (cytosol)
   Genes: SPAR39_RS07325
   MetaNetX MNXR4174

6. Sedoheptulose 1,7-bisphosphate D-glyceraldehyde-3-phosphate-lyase, EC 4.1.2.13
   Sedoheptulose 1,7-bisphosphate <=> Dihydroxyacetone phosphate + D-Erythrose 4-phosphate  (cytosol)
   Genes: SPAR39_RS05980
   MetaNetX MNXR2186

7. beta-D-Glucose-6-phosphateNADP+ 1-oxoreductase, EC 1.1.1.49
   beta-D-glucose 6-phosphate + NADP+ <=> 6-phospho-D-glucono-1,5-lactone + H+ + NADPH  (cytosol)
   Genes: 760780.3.1185_46.peg
   MetaNetX MNXR2456

8. 6-Phosphogluconolactonase, EC 3.1.1.31
   6-phospho-D-glucono-1,5-lactone + H2O => 6-Phospho-D-gluconate + H+  (cytosol)
   Genes: 760780.3.1437_32.peg
   Rhea 12559; KEGG R02035; MetaNetX MNXR102539

9. Phosphogluconate Dehydrogenase, EC 1.1.1.351, 1.1.1.44
   6-Phospho-D-gluconate + NADP+ => CO2 + NADPH + D-ribulose 5-phosphate(2-)  (cytosol)
   Genes: 760780.3.379_18.peg
   Rhea 10119; KEGG R01528; MetaNetX MNXR100389

10. Ribulose 5-Phosphate 3-Epimerase, EC 5.1.3.1
   D-ribulose 5-phosphate(2-) <=> D-xylulose 5-phosphate(2-)  (cytosol)
   Genes: SPAR39_RS12285 or SPAR39_RS10495
   KEGG R01529; MetaNetX MNXR104083

11. Ribose-5-Phosphate Isomerase, EC 5.3.1.6
   alpha-D-Ribose 5-phosphate <=> D-ribulose 5-phosphate(2-)  (cytosol)
   Genes: 760780.3.814_39.peg
   MetaNetX MNXR104084

12. glucose 6-phosphate dehydrogenase
   D-Glucose 6-phosphate + NADP+ => 6-phospho-D-glucono-1,5-lactone + H+ + NADPH  (cytosol)
   Genes: 760780.3.1185_46.peg

13. Phosphopentomutase, EC 5.4.2.-, 5.4.2.2, 5.4.2.7
   alpha-D-Ribose 1-phosphate <=> alpha-D-Ribose 5-phosphate  (cytosol)
   Genes: SPAR39_RS06980
   MetaNetX MNXR103115

14. Phosphoribosylpyrophosphate Synthetase, EC 2.7.6.1
   ATP + alpha-D-Ribose 5-phosphate <=> AMP + H+ + 5-Phospho-alpha-D-ribose 1-diphosphate  (cytosol)
   Genes: SPAR39_RS03405 or SPAR39_RS08165
   MetaNetX MNXR103215

15. L-ribulokinase (L-ribulose), EC 2.7.1.16
   ATP + L-Ribulose => ADP + H+ + L-Ribulose 5-phosphate  (cytosol)
   MetaNetX MNXR5448

16. Xylitol Dehydrogenase (D-Xyulose-Forming), EC 1.1.1.9
   NAD+ + xylitol <=> H+ + NADH + D-xylulose  (cytosol)
   Genes: SPAR39_RS08890
   MetaNetX MNXR84426

17. Xylulokinase, EC 2.7.1.17
   ATP + D-xylulose => ADP + H+ + D-xylulose 5-phosphate(2-)  (cytosol)
   KEGG R01639; MetaNetX MNXR105255

18. 2-Deoxy-D-Ribose 1-Phosphate 1, 5-Phosphomutase Ec:5.4.2.7
   2-Deoxy-D-ribose 1-phosphate <=> 2-deoxy-D-ribose 5-phosphate(2-)  (cytosol)
   Genes: SPAR39_RS06980
   MetaNetX MNXR4396

Genes: SPAR39_RS07045, 760780.3.322_1.peg, SPAR39_RS05980, 760780.3.1185_46.peg, 760780.3.379_18.peg, SPAR39_RS07325, 760780.3.1437_32.peg, SPAR39_RS06980, SPAR39_RS03405, SPAR39_RS08165, SPAR39_RS12285, SPAR39_RS10495, 760780.3.814_39.peg, 760780.3.1553_42.peg, 760780.3.1948_42.peg, 760780.3.2051_43.peg, 760780.3.2052_44.peg, SPAR39_RS08890